Metabolic pathways - Phocoena phocoena (harbor porpoise) (part 7 of 13)
KEGG pathway pphc01100
Organism: Phocoena phocoena (harbor porpoise) (Eukaryotes > Animals > Mammals > Artiodactyla)
Genes are placed on KEGG's reference pathway by orthology. The organism may not use every step.
Only part of this genome's gene assignments is listed here.

## Further reactions
Sulfate <=> Adenylyl sulfate. ATP + Sulfate <=> Diphosphate + Adenylyl sulfate (R00529, EC 2.7.7.4). Catalysed by 3'-phosphoadenosine 5'-phosphosulfate synthase: PAPSS1 (136123079), PAPSS2 (136135937).
Adenylyl sulfate <=> 3'-Phosphoadenylyl sulfate. ATP + Adenylyl sulfate <=> ADP + 3'-Phosphoadenylyl sulfate (R00509, EC 2.7.1.25). Catalysed by 3'-phosphoadenosine 5'-phosphosulfate synthase: PAPSS1, PAPSS2.
2,5-Dioxopentanoate <=> 2-Oxoglutarate. 2,5-Dioxopentanoate + NADP+ + H2O <=> 2-Oxoglutarate + NADPH + H+ (R00264, EC 1.2.1.3). Catalysed by aldehyde dehydrogenase (NAD+): ALDH1B1, ALDH2, ALDH3A2.
Phenylpyruvate <=> L-Phenylalanine. L-Phenylalanine + 2-Oxoglutarate <=> Phenylpyruvate + L-Glutamate (R00694, EC 2.6.1.1, 2.6.1.5). Catalysed by tyrosine aminotransferase: TAT; aspartate aminotransferase, cytoplasmic: GOT1, GOT1L1; aspartate aminotransferase, mitochondrial: GOT2.
alpha-D-Glucose 6-phosphate <=> D-Glucose 1-phosphate. D-Glucose 1-phosphate <=> alpha-D-Glucose 6-phosphate (R00959, EC 5.4.2.2). Catalysed by phosphoglucomutase: PGM1; phosphoglucomutase / phosphopentomutase: PGM2 (136123313).
L-Glutamate 5-semialdehyde <=> L-Glutamate. L-Glutamate 5-semialdehyde + NADP+ + H2O <=> L-Glutamate + NADPH + H+ (R13148, EC 1.2.1.88). Catalysed by 1-pyrroline-5-carboxylate dehydrogenase: ALDH4A1 (136136262).
D-Mannose 6-phosphate <=> 3-Deoxy-D-glycero-D-galacto-non-2-ulopyranosonate 9-phosphate. Phosphoenolpyruvate + D-Mannose 6-phosphate + H2O <=> 3-Deoxy-D-glycero-D-galacto-non-2-ulopyranosonate 9-phosphate + Orthophosphate (R11439, EC 2.5.1.132). Catalysed by sialic acid synthase: NANS.
3-Deoxy-D-glycero-D-galacto-non-2-ulopyranosonate <=> CMP-3-deoxy-D-glycero-D-galacto-non-2-ulopyranosonate. CTP + 3-Deoxy-D-glycero-D-galacto-non-2-ulopyranosonate <=> Diphosphate + CMP-3-deoxy-D-glycero-D-galacto-non-2-ulopyranosonate (R11441, EC 2.7.7.92). Catalysed by N-acylneuraminate/3-deoxy-D-glycero-D-galacto-nononate cytidylyltransferase: CMAS.
UDP-glucuronate <=> UDP-D-xylose. UDP-glucuronate <=> UDP-D-xylose + CO2 (R01384, EC 4.1.1.35). Catalysed by UDP-glucuronate decarboxylase: UXS1 (136134246).
myo-Inositol <=> D-Glucuronate. myo-Inositol + Oxygen <=> D-Glucuronate + H2O (R01184, EC 1.13.99.1). Catalysed by inositol oxygenase: MIOX (136130554).
N-Acetyl-D-glucosamine <=> N-Acetyl-D-glucosamine 6-phosphate. ATP + N-Acetyl-D-glucosamine <=> ADP + N-Acetyl-D-glucosamine 6-phosphate (R01201, EC 2.7.1.59). Catalysed by N-acetylglucosamine kinase: NAGK (136133709).
L-Ornithine <=> Putrescine. L-Ornithine <=> Putrescine + CO2 (R00670, EC 4.1.1.17). Catalysed by ornithine decarboxylase: 136118883, ODC1 (136134221).
Lc3Cer <=> Paragloboside. UDP-D-galactose + Lc3Cer <=> UDP + Paragloboside (R05977, EC 2.4.1.275, 2.4.1.-). Catalysed by beta-1,4-galactosyltransferase 1: B4GALT1; beta-1,4-galactosyltransferase 2: B4GALT2; beta-1,4-galactosyltransferase 3: B4GALT3; beta-1,4-galactosyltransferase 4: B4GALT4 (136122357).
L-Fucose 1-phosphate <=> GDP-L-fucose. GTP + L-Fucose 1-phosphate <=> Diphosphate + GDP-L-fucose (R01951, EC 2.7.7.30). Catalysed by fucose-1-phosphate guanylyltransferase: FPGT (136137380).
Hexadecanoic acid <=> Palmitoyl-CoA. ATP + Hexadecanoic acid + CoA <=> AMP + Palmitoyl-CoA + Diphosphate (R01280, EC 6.2.1.3). Catalysed by long-chain-fatty-acid---CoA ligase: ACSL6 (136119952), ACSL3 (136126139), ACSL5 (136136126), ACSL1 (136141687), ACSL4 (136143063); long-chain-fatty-acid---CoA ligase: ACSBG1 (136119241), ACSBG2 (136120504).
Ubiquinone + NADH + H+ => Ubiquinol + NAD+. Ubiquinone + NADH + H+ + 4 H+ <=> Ubiquinol + NAD+ + 4 H+ (R11945, EC 7.1.1.2). Catalysed by NADH dehydrogenase (ubiquinone) Fe-S protein 1: NDUFS1 (136125309); NADH dehydrogenase (ubiquinone) Fe-S protein 2: NDUFS2 (136120991); NADH dehydrogenase (ubiquinone) Fe-S protein 3: NDUFS3 (136126603); NADH dehydrogenase (ubiquinone) Fe-S protein 7: NDUFS7 (136120987); NADH dehydrogenase (ubiquinone) Fe-S protein 8: NDUFS8 (136126834); NADH dehydrogenase (ubiquinone) flavoprotein 1: NDUFV1 (136126377); NADH dehydrogenase (ubiquinone) flavoprotein 2: NDUFV2 (136132704).
Ubiquinone + Succinate <=> Ubiquinol + Fumarate (R13223, EC 1.3.5.1). Catalysed by succinate dehydrogenase (ubiquinone) flavoprotein subunit: SDHA; succinate dehydrogenase (ubiquinone) iron-sulfur subunit: SDHB.
D-Ribose 5-phosphate <=> 5-Phospho-alpha-D-ribose 1-diphosphate. ATP + D-Ribose 5-phosphate <=> AMP + 5-Phospho-alpha-D-ribose 1-diphosphate (R01049, EC 2.7.6.1). Catalysed by ribose-phosphate pyrophosphokinase: PRPS1L1 (136128159), PRPS2 (136142330), PRPS1 (136142369).
(Glc)3 (GlcNAc)2 (Man)9 (PP-Dol)1 + Protein asparagine <=> Dolichyl diphosphate + (Glc)3 (GlcNAc)2 (Man)9 (Asn)1. Protein asparagine + G00008 <=> Dolichyl diphosphate + G00009 (R05976, EC 2.4.99.18). Catalysed by dolichyl-diphosphooligosaccharide---protein glycosyltransferase subunit 4: 136127538, OST4 (136134085); dolichyl-diphosphooligosaccharide---protein glycosyltransferase: STT3A (136126308), STT3B (136128946); dolichyl-diphosphooligosaccharide---protein glycosyltransferase subunit 1 (ribophorin I): RPN1 (136128715); dolichyl-diphosphooligosaccharide---protein glycosyltransferase subunit 2 (ribophorin II): RPN2 (136135613); dolichyl-diphosphooligosaccharide---protein glycosyltransferase subunit DAD1/OST2: DAD1 (136118309); dolichyl-diphosphooligosaccharide---protein glycosyltransferase subunit DDOST/WBP1: DDOST (136140275).
ADP + Orthophosphate <=> ATP + H2O. ATP + H2O <=> ADP + Orthophosphate (R00086, EC 3.6.1.15, 3.6.1.5, 3.6.1.-). Catalysed by adenosinetriphosphatase: ENTPD2 (136124328); apyrase: ENTPD8 (136124395), ENTPD3 (136129369), ENTPD1 (136135939); nucleoside-triphosphatase: NTPCR (136136512).
Malonyl-[acyl-carrier protein] + Hexadecanoyl-[acp] <=> 3-Oxostearoyl-[acp]. Hexadecanoyl-[acp] + Malonyl-[acyl-carrier protein] <=> 3-Oxostearoyl-[acp] + Acyl-carrier protein + CO2 (R07762, EC 2.3.1.179, 2.3.1.199). Catalysed by 3-oxoacyl-[acyl-carrier-protein] synthase II: OXSM; elongation of very long chain fatty acids protein 6: ELOVL6 (136123457).
Tetradecanoyl-[acp] <=> Tetradecanoic acid. Tetradecanoyl-[acp] + H2O <=> Acyl-carrier protein + Tetradecanoic acid (R08159, EC 3.1.2.14). Catalysed by fatty acid synthase, animal type: FASN.
Hexadecanoyl-[acp] <=> Hexadecanoic acid. Hexadecanoyl-[acp] + H2O <=> Acyl-carrier protein + Hexadecanoic acid (R01706, EC 2.3.1.85). Catalysed by fatty acid synthase, animal type: FASN.
Hexadecanoic acid <=> Palmitoyl-CoA. Palmitoyl-CoA + H2O <=> CoA + Hexadecanoic acid (R01274, EC 3.1.2.2, 3.1.2.22). Catalysed by acyl-coenzyme A thioesterase 1/2/4: 136117937, ACOT4 (136117962); palmitoyl-protein thioesterase: PPT2 (136129253), PPT1 (136134416); acyl-coenzyme A thioesterase 7: ACOT7 (136125749).
Palmitoyl-CoA + Retinol <=> CoA + Retinyl palmitate (R02367, EC 2.3.1.76). Catalysed by diacylglycerol O-acyltransferase 1: DGAT1; diacylglycerol O-acyltransferase 2-like protein 4: AWAT2 (136142124).
Links Retinyl palmitate and Hexadecanoic acid + Retinol. Retinyl palmitate + H2O <=> Retinol + Hexadecanoic acid (R02368, EC 3.1.1.-). Catalysed by patatin-like phospholipase domain-containing protein 4: PNPLA4 (136142604).
Retinol <=> Retinal. Retinol + NAD+ <=> Retinal + NADH + H+ (R02124, EC 1.1.1.1, 1.1.1.105). Catalysed by S-(hydroxymethyl)glutathione dehydrogenase / alcohol dehydrogenase: ADH5 (136123566), 136128022; retinol dehydrogenase / 3alpha-hydroxysteroid dehydrogenase: DHRS9; retinol dehydrogenase 16: 136130463; 17beta-estradiol 17-dehydrogenase / all-trans-retinol dehydrogenase (NAD+) / 3alpha(17beta)-hydroxysteroid dehydrogenase (NAD+): 136130612; alcohol dehydrogenase 4: ADH4 (136123785); all-trans-retinol dehydrogenase (NAD+): 136136966; dehydrogenase/reductase SDR family member 7C: DHRS7C (136138614).
Retinal <=> beta-Carotene. beta-Carotene + Oxygen <=> 2 Retinal (R00032, EC 1.13.11.63). Catalysed by beta-carotene 15,15'-dioxygenase: BCO1 (136140336).
Retinal <=> Retinoate. Retinal + NAD+ + H2O <=> Retinoate + NADH + H+ (R02123, EC 1.2.1.36). Catalysed by retinal dehydrogenase: ALDH1A3 (136118888), ALDH1A2 (136118968), ALDH1A1 (136124507).
Retinoate <=> all-trans-4-Hydroxyretinoic acid. Retinoate + [Reduced NADPH---hemoprotein reductase] + Oxygen <=> all-trans-4-Hydroxyretinoic acid + [Oxidized NADPH---hemoprotein reductase] + H2O (R08392, EC 1.14.14.1, 1.14.14.-). Catalysed by cytochrome P450 family 1 subfamily A1: CYP1A1 (136142281); cytochrome P450 family 1 subfamily A2: 136117874; cytochrome P450 family 2 subfamily A: 136140232; cytochrome P450 family 2 subfamily C: 136136240; cytochrome P450 family 2 subfamily S1: 136140580; cytochrome P450 family 2 subfamily W1: CYP2W1 (136134610); cytochrome P450 family 3 subfamily A: 136135040; cytochrome P450 family 26 subfamily A: CYP26A1 (136136179); cytochrome P450 family 26 subfamily B: CYP26B1 (136133913); cytochrome P450 family 26 subfamily C: CYP26C1 (136136635).
Retinal <=> Retinoate. Retinal + Oxygen + H2O <=> Retinoate + Hydrogen peroxide (R02125, EC 1.2.3.1). Catalysed by aldehyde oxidase: AOX1 (136125499).
Links Retinol and Retinyl ester. Acyl-CoA + Retinol <=> CoA + Retinyl ester (R02366, EC 2.3.1.76). Catalysed by diacylglycerol O-acyltransferase 1: DGAT1; diacylglycerol O-acyltransferase 2-like protein 4: AWAT2.
Links Retinyl ester and 11-cis-Retinol. Retinyl ester + H2O <=> 11-cis-Retinol + Fatty acid (R08388, EC 3.1.1.64). Catalysed by retinoid isomerohydrolase / lutein isomerase: RPE65 (136123954).
11-cis-Retinol <=> 11-cis-Retinyl palmitate. Palmitoyl-CoA + 11-cis-Retinol <=> CoA + 11-cis-Retinyl palmitate (R08381, EC 2.3.1.76). Catalysed by diacylglycerol O-acyltransferase 1: DGAT1.
11-cis-Retinol <=> 11-cis-Retinyl palmitate. Palmitoylphosphatidylcholine + 11-cis-Retinol <=> 11-cis-Retinyl palmitate + 2-Acyl-sn-glycero-3-phosphocholine (R08389, EC 2.3.1.135). Catalysed by phosphatidylcholine-retinol O-acyltransferase: LRAT (136123875).
Retinol <=> Retinal. Retinol + NADP+ <=> Retinal + NADPH + H+ (R08379, EC 1.1.1.300, 1.1.1.-). Catalysed by short-chain dehydrogenase/reductase 3: DHRS3 (136121634); dehydrogenase/reductase SDR family member 4: 136119277; retinol dehydrogenase 8: RDH8 (136121479); retinol dehydrogenase 10: RDH10 (136137133); retinol dehydrogenase 12: RDH12 (136117882); retinol dehydrogenase 13: RDH13 (136141477).
Links Retinol and Retinyl ester. Phosphatidylcholine + Retinol <=> 2-Acyl-sn-glycero-3-phosphocholine + Retinyl ester (R08387, EC 2.3.1.135). Catalysed by phosphatidylcholine-retinol O-acyltransferase: LRAT.
CoA <=> Acyl-carrier protein. CoA + Apo-[acyl-carrier protein] <=> Adenosine 3',5'-bisphosphate + Acyl-carrier protein (R01625, EC 2.7.8.-). Catalysed by 4'-phosphopantetheinyl transferase: AASDHPPT (136127158).
Pantetheine 4'-phosphate <=> Dephospho-CoA. Dephospho-CoA + H2O <=> Pantetheine 4'-phosphate + AMP (R03036, EC 3.6.1.9). Catalysed by ectonucleotide pyrophosphatase/phosphodiesterase family member 1/3: ENPP3 (136131755), ENPP1 (136131845).
Acetyl-CoA <=> Malonyl-CoA. Malonyl-CoA <=> Acetyl-CoA + CO2 (R00233, EC 4.1.1.9). Catalysed by malonyl-CoA decarboxylase: MLYCD (136140709).
Malonyl-CoA <=> Very-long-chain 3-oxoacyl-CoA. Very-long-chain acyl-CoA + Malonyl-CoA <=> Very-long-chain 3-oxoacyl-CoA + CO2 + CoA (R10825, EC 2.3.1.199). Catalysed by elongation of very long chain fatty acids protein 6: ELOVL6; elongation of very long chain fatty acids protein 2: ELOVL2 (136129307); elongation of very long chain fatty acids protein 5: ELOVL5 (136128862); elongation of very long chain fatty acids protein 1: ELOVL1 (136120597); elongation of very long chain fatty acids protein 3: ELOVL3 (136136615); elongation of very long chain fatty acids protein 4: ELOVL4 (136132174); elongation of very long chain fatty acids protein 7: ELOVL7 (136120689).
Acetoacetyl-CoA <=> Acetoacetate. Succinyl-CoA + Acetoacetate <=> Succinate + Acetoacetyl-CoA (R00410, EC 2.8.3.5). Catalysed by 3-oxoacid CoA-transferase: 136137494.
Acetoacetyl-CoA <=> Acetoacetate. ATP + Acetoacetate + CoA <=> AMP + Diphosphate + Acetoacetyl-CoA (R01357, EC 6.2.1.16). Catalysed by acetoacetyl-CoA synthetase: AACS (136132492).
Cholesterol <=> Cholesterol sulfate. Cholesterol + Sulfate <=> Cholesterol sulfate + H2O (R08941, EC 3.1.6.2). Catalysed by steryl-sulfatase: STS (136141991).
Cholesterol <=> Cholesterol sulfate. Cholesterol + 3'-Phosphoadenylyl sulfate <=> Cholesterol sulfate + Adenosine 3',5'-bisphosphate (R08977, EC 2.8.2.2). Catalysed by alcohol sulfotransferase: SULT2B1 (136140855).
3alpha,7alpha-Dihydroxy-5beta-cholestane <=> 3alpha,7alpha,12alpha-Trihydroxy-5beta-cholestane. 3alpha,7alpha-Dihydroxy-5beta-cholestane + [Reduced NADPH---hemoprotein reductase] + Oxygen <=> 3alpha,7alpha,12alpha-Trihydroxy-5beta-cholestane + [Oxidized NADPH---hemoprotein reductase] + H2O (R07204, EC 1.14.14.139). Catalysed by sterol 12-alpha-hydroxylase: CYP8B1.
Chenodeoxycholoyl-CoA <=> Chenodeoxycholate. Chenodeoxycholoyl-CoA + AMP + Diphosphate <=> Chenodeoxycholate + CoA + ATP (R08743, EC 6.2.1.7). Catalysed by solute carrier family 27 (fatty acid transporter), member 5: SLC27A5.
Episterol <=> 5,7,24(28)-Ergostatrienol. Episterol + 2 Ferrocytochrome b5 + Oxygen + 2 H+ <=> 5,7,24(28)-Ergostatrienol + 2 Ferricytochrome b5 + 2 H2O (R07505). Catalysed by Delta7-sterol 5-desaturase: SC5D.
24-Methylenecholesterol <=> 24-epi-Campesterol. 24-Methylenecholesterol + NADPH + H+ <=> 24-epi-Campesterol + NADP+ (R11096, EC 1.3.1.-). Catalysed by Delta24-sterol reductase: DHCR24.
beta-Alanine <=> beta-Alanyl-L-lysine. ATP + L-Lysine + beta-Alanine <=> ADP + Orthophosphate + beta-Alanyl-L-lysine (R00910, EC 6.3.2.11). Catalysed by carnosine synthase: CARNS1 (136127212).
beta-Alanine <=> Carnosine. ATP + L-Histidine + beta-Alanine <=> ADP + Orthophosphate + Carnosine (R01164, EC 6.3.2.11). Catalysed by carnosine synthase: CARNS1.
Carnosine <=> beta-Alanyl-N(pi)-methyl-L-histidine. S-Adenosyl-L-methionine + Carnosine <=> S-Adenosyl-L-homocysteine + beta-Alanyl-N(pi)-methyl-L-histidine (R02144, EC 2.1.1.22). Catalysed by carnosine N-methyltransferase: CARNMT1 (136124391).
beta-Alanine <=> Carnosine. Carnosine + H2O <=> beta-Alanine + L-Histidine (R01166, EC 3.4.13.18, 3.4.13.20). Catalysed by beta-Ala-His dipeptidase: CNDP1 (136132822); cytosolic nonspecific dipeptidase: CNDP2 (136133230).
beta-Alanine + N(pi)-Methyl-L-histidine <=> beta-Alanyl-N(pi)-methyl-L-histidine. ATP + N(pi)-Methyl-L-histidine + beta-Alanine <=> ADP + Orthophosphate + beta-Alanyl-N(pi)-methyl-L-histidine (R03286, EC 6.3.2.11). Catalysed by carnosine synthase: CARNS1.
beta-Alanine + N(pi)-Methyl-L-histidine <=> beta-Alanyl-N(pi)-methyl-L-histidine. beta-Alanyl-N(pi)-methyl-L-histidine + H2O <=> beta-Alanine + N(pi)-Methyl-L-histidine (R03288, EC 3.4.13.20). Catalysed by beta-Ala-His dipeptidase: CNDP1.
3-Oxopropanoate <=> beta-Alanine. beta-Alanine + 2-Oxoglutarate <=> 3-Oxopropanoate + L-Glutamate (R00908, EC 2.6.1.19). Catalysed by 4-aminobutyrate aminotransferase / (S)-3-amino-2-methylpropionate transaminase: ABAT.
Propanoyl-CoA <=> (S)-Methylmalonyl-CoA. (S)-Methylmalonyl-CoA <=> Propanoyl-CoA + CO2 (R00923, EC 4.1.1.-). Catalysed by ethylmalonyl-CoA/methylmalonyl-CoA decarboxylase: ECHDC1 (136132118).
Methylmalonate <=> (R)-Methylmalonyl-CoA. Methylmalonate + CoA + ATP <=> (R)-Methylmalonyl-CoA + AMP + Diphosphate (R03383, EC 6.2.1.-). Catalysed by malonyl-CoA/methylmalonyl-CoA synthetase: ACSF3 (136141507).
Propanoyl-CoA <=> 2-Methylacetoacetyl-CoA. Propanoyl-CoA + Acetyl-CoA <=> CoA + 2-Methylacetoacetyl-CoA (R00927, EC 2.3.1.16). Catalysed by acetyl-CoA acyltransferase 2: ACAA2; acetyl-CoA acyltransferase: HADHB; acetyl-CoA acyltransferase 1: ACAA1.
Propanoyl-CoA <=> Enzyme N6-(S-propyldihydrolipoyl)lysine. Propanoyl-CoA + Enzyme N6-(dihydrolipoyl)lysine <=> CoA + Enzyme N6-(S-propyldihydrolipoyl)lysine (R10998, EC 2.3.1.168). Catalysed by 2-oxoisovalerate dehydrogenase E2 component (dihydrolipoyl transacylase): DBT.
2,5-Dichloro-4-oxohex-2-enedioate <=> 2,5-Dichloro-carboxymethylenebut-2-en-4-olide. 2,5-Dichloro-carboxymethylenebut-2-en-4-olide + H2O <=> 2,5-Dichloro-4-oxohex-2-enedioate (R06835, EC 3.1.1.45). Catalysed by carboxymethylenebutenolidase: CMBL (136120982).
L-Glutamate <=> L-Glutamine. L-Glutamine + H2O <=> L-Glutamate + Ammonia (R00256, EC 3.5.1.2, 6.3.5.5). Catalysed by glutaminase: GLS (136126136), GLS2 (136131230); carbamoyl-phosphate synthase / aspartate carbamoyltransferase / dihydroorotase: CAD.
2-Oxoglutaramate <=> 2-Oxoglutarate. 2-Oxoglutaramate + H2O <=> 2-Oxoglutarate + Ammonia (R00269, EC 3.5.1.3). Catalysed by omega-amidase: NIT2 (136122444).
L-Glutamate <=> (S)-1-Pyrroline-5-carboxylate. (S)-1-Pyrroline-5-carboxylate + NAD+ + 2 H2O <=> L-Glutamate + NADH + H+ (R00707, EC 1.2.1.88). Catalysed by 1-pyrroline-5-carboxylate dehydrogenase: ALDH4A1.
Glycine + 2-Oxoglutarate <=> Glyoxylate + L-Glutamate. Glycine + H2O + Oxygen <=> Glyoxylate + Ammonia + Hydrogen peroxide (R00366, EC 1.4.3.3). Catalysed by D-amino-acid oxidase: DAO (136132897).
Glyoxylate <=> Glycolate. Glycolate + NADP+ <=> Glyoxylate + NADPH + H+ (R00465, EC 1.1.1.79). Catalysed by glyoxylate/hydroxypyruvate reductase: GRHPR.
Glyoxylate <=> (4R)-4-Hydroxy-2-oxoglutarate. (4R)-4-Hydroxy-2-oxoglutarate <=> Pyruvate + Glyoxylate (R00471, EC 4.1.3.16). Catalysed by 4-hydroxy-2-oxoglutarate aldolase: HOGA1 (136136445).
(4R)-4-Hydroxy-2-oxoglutarate <=> L-erythro-4-Hydroxyglutamate. L-erythro-4-Hydroxyglutamate + 2-Oxoglutarate <=> (4R)-4-Hydroxy-2-oxoglutarate + L-Glutamate (R05052, EC 2.6.1.1). Catalysed by aspartate aminotransferase, cytoplasmic: GOT1, GOT1L1; aspartate aminotransferase, mitochondrial: GOT2.
L-erythro-4-Hydroxyglutamate <=> L-1-Pyrroline-3-hydroxy-5-carboxylate. L-1-Pyrroline-3-hydroxy-5-carboxylate + NAD+ + 2 H2O <=> L-erythro-4-Hydroxyglutamate + NADH + H+ (R04444, EC 1.2.1.88). Catalysed by 1-pyrroline-5-carboxylate dehydrogenase: ALDH4A1.
L-erythro-4-Hydroxyglutamate <=> L-1-Pyrroline-3-hydroxy-5-carboxylate. L-1-Pyrroline-3-hydroxy-5-carboxylate + NADP+ + 2 H2O <=> L-erythro-4-Hydroxyglutamate + NADPH + H+ (R04445, EC 1.2.1.88). Catalysed by 1-pyrroline-5-carboxylate dehydrogenase: ALDH4A1.
L-erythro-4-Hydroxyglutamate <=> L-4-Hydroxyglutamate semialdehyde. L-erythro-4-Hydroxyglutamate + NADH + H+ <=> L-4-Hydroxyglutamate semialdehyde + NAD+ + H2O (R05051, EC 1.2.1.88). Catalysed by 1-pyrroline-5-carboxylate dehydrogenase: ALDH4A1.
L-Serine + Glyoxylate <=> Glycine + Hydroxypyruvate. L-Serine + Pyruvate <=> Hydroxypyruvate + L-Alanine (R00585, EC 2.6.1.51). Catalysed by alanine-glyoxylate transaminase / serine-glyoxylate transaminase / serine-pyruvate transaminase: AGXT.
Pyridoxine <=> Pyridoxine phosphate. ATP + Pyridoxine <=> ADP + Pyridoxine phosphate (R01909, EC 2.7.1.35). Catalysed by pyridoxine kinase: PDXK (136122930).
Pyridoxine <=> Pyridoxine phosphate. Pyridoxine + Orthophosphate <=> Pyridoxine phosphate + H2O (R01911, EC 3.1.3.74). Catalysed by pyridoxal phosphatase: PDXP (136130615); pyridoxal phosphate phosphatase PHOSPHO2: PHOSPHO2 (136125970), 136125990.
Hydroxypyruvate <=> 2-Hydroxy-3-oxopropanoate (R01394, EC 5.3.1.22). Catalysed by hydroxypyruvate isomerase: HYI (136129457).
Glycine <=> L-2-Amino-3-oxobutanoic acid. Acetyl-CoA + Glycine <=> CoA + L-2-Amino-3-oxobutanoic acid (R00371, EC 2.3.1.29). Catalysed by glycine C-acetyltransferase: GCAT (136130711).
Glycine <=> L-Threonine. L-Threonine <=> Glycine + Acetaldehyde (R00751, EC 4.1.2.48). Catalysed by threonine aldolase: 136138430.
L-Threonine <=> L-2-Amino-3-oxobutanoic acid. L-Threonine + NAD+ <=> L-2-Amino-3-oxobutanoic acid + NADH + H+ (R01465, EC 1.1.1.103). Catalysed by threonine 3-dehydrogenase: 136124427.
L-Aspartate <=> N-Acetyl-L-aspartate. Acetyl-CoA + L-Aspartate <=> CoA + N-Acetyl-L-aspartate (R00487, EC 2.3.1.17). Catalysed by aspartate N-acetyltransferase: ASPNAT (136123911).
L-Aspartate <=> N-Acetyl-L-aspartate. N-Acetyl-L-aspartate + H2O <=> Acetate + L-Aspartate (R00488, EC 3.5.1.15). Catalysed by aspartoacylase: ASPA (136138819).
D-Aspartate <=> Oxaloacetate. D-Aspartate + H2O + Oxygen <=> Oxaloacetate + Ammonia + Hydrogen peroxide (R00359, EC 1.4.3.1). Catalysed by D-aspartate oxidase: DDO (136131999).
Acetate <=> Acetyl-CoA. Acetyl-CoA + H2O <=> CoA + Acetate (R00227, EC 3.1.2.1). Catalysed by acetyl-CoA hydrolase: ACOT12 (136121148).
Acetate <=> Acetyl adenylate. ATP + Acetate <=> Diphosphate + Acetyl adenylate (R00316, EC 6.2.1.1). Catalysed by acetyl-CoA synthetase: ACSS1, ACSS2.
Acetyl adenylate <=> Acetyl-CoA. Acetyl adenylate + CoA <=> AMP + Acetyl-CoA (R00236, EC 6.2.1.1). Catalysed by acetyl-CoA synthetase: ACSS1, ACSS2.
Acetaldehyde <=> Acetate. Acetaldehyde + NAD+ + H2O <=> Acetate + NADH + H+ (R00710, EC 1.2.1.3). Catalysed by aldehyde dehydrogenase (NAD+): ALDH1B1, ALDH2, ALDH3A2; aldehyde dehydrogenase family 9 member A1: ALDH9A1; aldehyde dehydrogenase family 7 member A1: ALDH7A1.
Acetaldehyde <=> Acetate. Acetaldehyde + NADP+ + H2O <=> Acetate + NADPH + H+ (R00711, EC 1.2.1.5). Catalysed by aldehyde dehydrogenase (NAD(P)+): 136127060, ALDH3B1, ALDH3A1.
Pyruvate <=> (R)-Lactate. (R)-Lactate + 2 Ferricytochrome c <=> Pyruvate + 2 Ferrocytochrome c + 2 H+ (R00197, EC 1.1.2.4). Catalysed by D-lactate dehydrogenase (cytochrome): LDHD (136140785).
Acetyl phosphate <=> Acetate. Acetyl phosphate + H2O <=> Acetate + Orthophosphate (R00317, EC 3.6.1.7). Catalysed by acylphosphatase: ACYP1 (136118828), ACYP2 (136133931).
Pyruvate <=> Acetyl-CoA. Pyruvate + CoA + NAD+ <=> Acetyl-CoA + CO2 + NADH + H+ (R00209, EC 1.2.1.104). Catalysed by pyruvate dehydrogenase E1 component subunit alpha: PDHA2 (136123692), PDHA1 (136142379); pyruvate dehydrogenase E1 component subunit beta: PDHB (136128895); dihydrolipoyl dehydrogenase: DLD; pyruvate dehydrogenase E2 component (dihydrolipoyllysine-residue acetyltransferase): DLAT (136126288).
Pyruvate <=> L-Cysteine. L-Cysteine + H2O <=> Hydrogen sulfide + Pyruvate + Ammonia (R00782, EC 4.4.1.1, 4.4.1.13). Catalysed by kynurenine---oxoglutarate transaminase / cysteine-S-conjugate beta-lyase / glutamine---phenylpyruvate transaminase: KYAT1, KYAT3; cystathionine gamma-lyase: CTH.
L-Cystine <=> Thiocysteine. L-Cystine + H2O <=> Pyruvate + Ammonia + Thiocysteine (R02408, EC 4.4.1.1, 4.4.1.13). Catalysed by kynurenine---oxoglutarate transaminase / cysteine-S-conjugate beta-lyase / glutamine---phenylpyruvate transaminase: KYAT1, KYAT3; cystathionine gamma-lyase: CTH.
L-Cysteate <=> 3-Sulfopyruvate. L-Cysteate + 2-Oxoglutarate <=> 3-Sulfopyruvate + L-Glutamate (R02433, EC 2.6.1.1). Catalysed by aspartate aminotransferase, cytoplasmic: GOT1, GOT1L1; aspartate aminotransferase, mitochondrial: GOT2.
Pyruvate <=> Mercaptopyruvate. Mercaptopyruvate + Thioredoxin <=> Hydrogen sulfide + Pyruvate + Thioredoxin disulfide (R03105, EC 2.8.1.2). Catalysed by thiosulfate/3-mercaptopyruvate sulfurtransferase: MPST (136131087), TST (136131088).
Mercaptopyruvate <=> L-Cysteine. L-Cysteine + 2-Oxoglutarate <=> Mercaptopyruvate + L-Glutamate (R00895, EC 2.6.1.3). Catalysed by cysteine transaminase: CISD1 (136136487).
3-Sulfinylpyruvate <=> 3-Sulfino-L-alanine. 3-Sulfino-L-alanine + 2-Oxoglutarate <=> 3-Sulfinylpyruvate + L-Glutamate (R02619, EC 2.6.1.1). Catalysed by aspartate aminotransferase, cytoplasmic: GOT1, GOT1L1; aspartate aminotransferase, mitochondrial: GOT2.
3-Sulfino-L-alanine <=> L-Cysteine. L-Cysteine + Oxygen <=> 3-Sulfino-L-alanine (R00893, EC 1.13.11.20). Catalysed by cysteine dioxygenase: CDO1 (136120603).
L-Cysteine + [Enzyme]-cysteine <=> [Enzyme]-S-sulfanylcysteine. [Enzyme]-cysteine + L-Cysteine <=> [Enzyme]-S-sulfanylcysteine + L-Alanine (R07460, EC 2.8.1.7). Catalysed by cysteine desulfurase: NFS1 (136135743).
3-Sulfino-L-alanine <=> Hypotaurine. 3-Sulfino-L-alanine <=> Hypotaurine + CO2 (R02466, EC 4.1.1.15). Catalysed by glutamate decarboxylase: GAD2, GAD1.
Taurine <=> L-Cysteate. L-Cysteate <=> Taurine + CO2 (R01682, EC 4.1.1.15). Catalysed by glutamate decarboxylase: GAD2, GAD1.
Mercaptopyruvate <=> L-Cysteine. L-Cysteine + 2-Oxoglutarate <=> Mercaptopyruvate + Glutamate (R00896, EC 2.6.1.1). Catalysed by aspartate aminotransferase, cytoplasmic: GOT1, GOT1L1; aspartate aminotransferase, mitochondrial: GOT2.
Phosphoenolpyruvate <=> Pyruvate. Nucleoside triphosphate + Pyruvate <=> NDP + Phosphoenolpyruvate (R02320, EC 2.7.1.40). Catalysed by pyruvate kinase: PKM; pyruvate kinase isozymes R/L: PKLR.
Oxaloacetate <=> L-Aspartate. L-Aspartate + H2O + Oxygen <=> Oxaloacetate + Ammonia + Hydrogen peroxide (R00357, EC 1.4.3.2). Catalysed by L-amino-acid oxidase: 136125615, IL4I1.
2-Oxoglutarate <=> Succinyl-CoA. 2-Oxoglutarate + CoA + NAD+ <=> Succinyl-CoA + CO2 + NADH + H+ (R08549, EC 1.2.1.105). Catalysed by 2-oxoglutarate dehydrogenase E1 component: OGDH, OGDHL; dihydrolipoyl dehydrogenase: DLD; 2-oxoglutarate dehydrogenase E2 component (dihydrolipoamide succinyltransferase): DLST.
D-Glutamate <=> D-Glutamine. D-Glutamine + H2O <=> D-Glutamate + Ammonia (R01579, EC 3.5.1.2). Catalysed by glutaminase: GLS, GLS2.
D-Glutamate <=> 5-Oxo-D-proline. D-Glutamate <=> 5-Oxo-D-proline + H2O (R01583, EC 4.2.1.48). Catalysed by D-glutamate cyclase: DGLUCY (136118332).
trans,trans-Farnesyl diphosphate <=> Squalene. 2 trans,trans-Farnesyl diphosphate + NADPH + H+ <=> Squalene + 2 Diphosphate + NADP+ (R06223, EC 2.5.1.21). Catalysed by farnesyl-diphosphate farnesyltransferase: FDFT1.
Lanosterol <=> 4,4-Dimethyl-5alpha-cholesta-8,14,24-trien-3beta-ol. Lanosterol + 6 Reduced ferredoxin + 6 H+ + 3 Oxygen <=> 4,4-Dimethyl-5alpha-cholesta-8,14,24-trien-3beta-ol + Formate + 6 Oxidized ferredoxin + 4 H2O (R12323, EC 1.14.15.36). Catalysed by sterol 14alpha-demethylase: CYP51A1.
Zymosterol <=> 5alpha-Cholesta-7,24-dien-3beta-ol (R04804, EC 5.3.3.5). Catalysed by cholestenol Delta-isomerase: EBP.
Desmosterol <=> Cholesterol. Cholesterol + NADP+ <=> Desmosterol + H+ + NADPH (R01457, EC 1.3.1.72). Catalysed by Delta24-sterol reductase: DHCR24.
7-Dehydrodesmosterol <=> 7-Dehydrocholesterol. 7-Dehydrodesmosterol + NADPH + H+ <=> 7-Dehydrocholesterol + NADP+ (R07507, EC 1.3.1.72). Catalysed by Delta24-sterol reductase: DHCR24.
Lathosterol <=> 5alpha-Cholesta-7,24-dien-3beta-ol. Lathosterol + NADP+ <=> 5alpha-Cholesta-7,24-dien-3beta-ol + NADPH + H+ (R05703, EC 1.3.1.72). Catalysed by Delta24-sterol reductase: DHCR24.
2-Methylpropanoyl-CoA <=> 2-Methylprop-2-enoyl-CoA. 2-Methylpropanoyl-CoA + Acceptor <=> 2-Methylprop-2-enoyl-CoA + Reduced acceptor (R02661, EC 1.3.8.1, 1.3.8.5, 1.3.8.7, 1.3.99.-). Catalysed by butyryl-CoA dehydrogenase: ACADS; acyl-CoA dehydrogenase: ACADM; short-chain 2-methylacyl-CoA dehydrogenase: ACADSB; isobutyryl-CoA dehydrogenase: ACAD8 (136126538).
2-Methylprop-2-enoyl-CoA <=> (S)-3-Hydroxyisobutyryl-CoA. 2-Methylprop-2-enoyl-CoA + H2O <=> (S)-3-Hydroxyisobutyryl-CoA (R04224, EC 4.2.1.17). Catalysed by enoyl-CoA hydratase: ECHS1; enoyl-CoA hydratase / 3-hydroxyacyl-CoA dehydrogenase / 3,2-trans-enoyl-CoA isomerase: EHHADH; enoyl-CoA hydratase / long-chain 3-hydroxyacyl-CoA dehydrogenase: HADHA.
(S)-3-Hydroxyisobutyryl-CoA <=> (S)-3-Hydroxyisobutyrate. (S)-3-Hydroxyisobutyryl-CoA + H2O <=> CoA + (S)-3-Hydroxyisobutyrate (R05064, EC 3.1.2.4). Catalysed by 3-hydroxyisobutyryl-CoA hydrolase: HIBCH.
(S)-3-Hydroxyisobutyrate <=> (S)-Methylmalonate semialdehyde. (S)-3-Hydroxyisobutyrate + NAD+ <=> (S)-Methylmalonate semialdehyde + NADH + H+ (R05066, EC 1.1.1.31). Catalysed by 3-hydroxyisobutyrate dehydrogenase: HIBADH (136128174).
(S)-Methylmalonate semialdehyde <=> Propanoyl-CoA. (S)-Methylmalonate semialdehyde + CoA + NAD+ <=> Propanoyl-CoA + CO2 + NADH + H+ (R00935, EC 1.2.1.27). Catalysed by malonate-semialdehyde dehydrogenase (acetylating) / methylmalonate-semialdehyde dehydrogenase: ALDH6A1.
(S)-Methylmalonate semialdehyde <=> Methylmalonate. (S)-Methylmalonate semialdehyde + NAD+ + H2O <=> Methylmalonate + NADH + H+ (R03869, EC 1.2.1.3). Catalysed by aldehyde dehydrogenase (NAD+): ALDH1B1, ALDH2, ALDH3A2; aldehyde dehydrogenase family 9 member A1: ALDH9A1; aldehyde dehydrogenase family 7 member A1: ALDH7A1.
(S)-Methylmalonate semialdehyde <=> Methylmalonate. Methylmalonate + Hydrogen peroxide <=> (S)-Methylmalonate semialdehyde + Oxygen + H2O (R03871, EC 1.2.3.1). Catalysed by aldehyde oxidase: AOX1.
(S)-Methylmalonate semialdehyde <=> L-3-Aminoisobutanoate. L-3-Aminoisobutanoate + 2-Oxoglutarate <=> (S)-Methylmalonate semialdehyde + L-Glutamate (R04188, EC 2.6.1.22). Catalysed by 4-aminobutyrate aminotransferase / (S)-3-amino-2-methylpropionate transaminase: ABAT.
2-Methylpropanoyl-CoA <=> [Dihydrolipoyllysine-residue (2-methylpropanoyl)transferase] S-(2-methylpropanoyl)dihydrolipoyllysine. 2-Methylpropanoyl-CoA + Enzyme N6-(dihydrolipoyl)lysine <=> CoA + [Dihydrolipoyllysine-residue (2-methylpropanoyl)transferase] S-(2-methylpropanoyl)dihydrolipoyllysine (R02662, EC 2.3.1.168). Catalysed by 2-oxoisovalerate dehydrogenase E2 component (dihydrolipoyl transacylase): DBT.
(9Z,12Z,15Z)-Octadecatrienoic acid <=> Phosphatidylcholine. Phosphatidylcholine + H2O <=> 1-Acyl-sn-glycero-3-phosphocholine + (9Z,12Z,15Z)-Octadecatrienoic acid (R07859, EC 3.1.1.4). Catalysed by secretory phospholipase A2: PLA2G2D (136120171), 136120182, PLA2G5 (136120590), PLA2G2F (136120663), PLA2G2C (136120734), PLA2G12A (136123823), PLA2G1B (136133021), PLA2G3 (136133125), 136135304, PLA2G12B (136136431); phospholipase B1, membrane-associated: PLB1 (136133601); cytosolic phospholipase A2: PLA2G4E (136118446), PLA2G4B (136118837), PLA2G4F (136119324), PLA2G4D (136119325), PLA2G4A (136121624); calcium-independent phospholipase A2: PLA2G6 (136130445); HRAS-like suppressor 3: 136126724.
